AGORA2 Porphyromonadaceae nov ERR2221374: Respiration
Organism: Porphyromonadaceae nov ERR2221374
10 reactions and 3 genes.
Reactions are grouped by the subsystem they have in other AGORA2 strains.

reaction | equation | compartment | EC | gene rule | PMID
ATP synthase (four protons for one ATP), periplasmatic | ADP [cytoplasm] + 4 H+ [periplasm] + phosphate [cytoplasm] → ATP [cytoplasm] + H2O [cytoplasm] + 3 H+ [cytoplasm] | several | - | - | -
cytochrome oxidase bd (ubiquinol-8: 2 protons), periplasmatic | 2 H+ [cytoplasm] + 0.5 O2 [cytoplasm] + Ubiquinol-8 [cytoplasm] → H2O [cytoplasm] + 2 H+ [periplasm] + Ubiquinone-8 [cytoplasm] | several | - | - | -
hydrogenase (ubiquinone-8: 2 protons), periplasmatic | Hydrogen [cytoplasm] + 2 H+ [cytoplasm] + Ubiquinone-8 [cytoplasm] → 2 H+ [periplasm] + Ubiquinol-8 [cytoplasm] | several | - | - | -
NADH dehydrogenase (ubiquinone-8 ) | H+ + NADH + Ubiquinone-8 → NAD+ + Ubiquinol-8 | cytoplasm | 1.6.5.3 | ERR2221374.contigs.RAST.CDS.2819 or ERR2221374.contigs.RAST.CDS.3685 | -
NADH dehydrogenase (ubiquinone-8 & 3.5 protons), periplasmatic | 4.5 H+ [cytoplasm] + NADH [cytoplasm] + Ubiquinone-8 [cytoplasm] → 3.5 H+ [periplasm] + NAD+ [cytoplasm] + Ubiquinol-8 [cytoplasm] | several | - | - | -
NADH dehydrogenase (demethylmenaquinone-8 & 0 protons) | 2-Demethylmenaquinone 8 + H+ + NADH → 2-Demethylmenaquinol 8 + NAD+ | cytoplasm | 1.6.5.3 | ERR2221374.contigs.RAST.CDS.2819 or ERR2221374.contigs.RAST.CDS.3685 | -
Nitrate reductase (Ubiquinol-8), periplasmatic | 2 H+ [cytoplasm] + Nitrate [cytoplasm] + Ubiquinol-8 [cytoplasm] → H2O [cytoplasm] + 2 H+ [periplasm] + Nitrite [cytoplasm] + Ubiquinone-8 [cytoplasm] | several | - | - | -
Cytochrome c nitrite reductase | 6 Ferricytochrome c + 2 H2O + Ammonium ⇌ 6 Ferrocytochrome C + 8 H+ + Nitrite | cytoplasm | 1.7.2.2 | ERR2221374.contigs.RAST.CDS.468 | -
cytochrome oxidase bd (menaquinol-8: 2 protons), periplasmatic | 2 H+ [cytoplasm] + Menaquinol 8 [cytoplasm] + 0.5 O2 [cytoplasm] → H2O [cytoplasm] + 2 H+ [periplasm] + Menaquinone 8 [cytoplasm] | several | - | - | -
NADH dehydrogenase (menaquinone-8 & 0 protons) | H+ + Menaquinone 8 + NADH → Menaquinol 8 + NAD+ | cytoplasm | 1.6.5.3 | ERR2221374.contigs.RAST.CDS.2819 or ERR2221374.contigs.RAST.CDS.3685 | -